One subsystem of SRR9275340.asm1 (Gibbons-Lab/2021_microbiome_course_data), a genome-scale metabolic model of an organism or community that the file does not name: 8 reactions and 2 genes.
The model file names no subsystems; reactions are grouped by the subsystem or pathway that their identifiers have in BiGG, VMH, KEGG or MetaCyc, so a group may be only a fragment of its pathway.

reaction | equation | compartment | EC | gene rule | PMID
NADH hydratase | H2O + NADH => (R)-NADHX | cytosol | - | k141_161_111 (can also be spontaneous) | -
NADHX epimerase | Adenosine 5'-(3-{5-[(2S)-5-carbamoyl-2-hydroxy-3,4-dihydropyridin-1-yl]-5-deoxy-?-D-ribofuranosyl} dihydrogen diphosphate) <=> (R)-NADHX | cytosol | - | k141_72_58 | -
NADH hydratase | H2O + NADH => Adenosine 5'-(3-{5-[(2S)-5-carbamoyl-2-hydroxy-3,4-dihydropyridin-1-yl]-5-deoxy-?-D-ribofuranosyl} dihydrogen diphosphate) | cytosol | - | k141_161_111 (can also be spontaneous) | -
NADHX dehydratase | ADP + Adenosine 5'-(3-{5-[(2S)-5-carbamoyl-2-hydroxy-3,4-dihydropyridin-1-yl]-5-deoxy-?-D-ribofuranosyl} dihydrogen diphosphate) => AMP + H+ + NADH + Phosphate | cytosol | - | k141_72_58 | -
NADPH hydratase | H2O + NADPH => (R)-NADPHX | cytosol | - | k141_161_111 (can also be spontaneous) | -
NADPHX epimerase | (R)-NADPHX <=> (S)-NADPHX | cytosol | - | k141_72_58 | -
NADPHX dehydratase | ADP + (S)-NADPHX => AMP + H+ + NADPH + Phosphate | cytosol | - | k141_72_58 | -
NADPH hydratase | H2O + NADPH => (S)-NADPHX | cytosol | - | k141_161_111 (can also be spontaneous) | -

Genes: k141_161_111, k141_72_58

Subsystem: Metabolite Repair